One subsystem of AGORA2 Escherichia coli KTE135, a genome-scale metabolic model of Escherichia coli KTE135, version 2.01: 38 reactions and 69 genes.

1. 6-phospho-beta-glucosidase, EC 3.2.1.86
   H2O + Salicin 6-phosphate -> 2-(Hydroxymethyl)phenol + D-Glucose 6-phosphate  (cytosol)
   Genes: WP_000012618.1 or A1YM_RS20325 or A1YM_RS05775 or A1YM_RS16280 or WP_001363803.1 or WP_000110316.1 or WP_000643236.1 or WP_000078722.1

2. alpha-D-Glucose 6-phosphate ketol-isomerase, EC 5.3.1.9
   D-Glucose 6-phosphate <-> beta-D-glucose 6-phosphate  (cytosol)
   Genes: WP_000789987.1 or A1YM_RS14735

3. beta-D-Glucose 6-phosphate ketol-isomerase, EC 5.3.1.9
   beta-D-glucose 6-phosphate <-> D-Fructose 6-phosphate  (cytosol)
   Genes: A1YM_RS14735 or WP_000789987.1

4. Phosphofructokinase, EC 2.7.1.11
   ATP + D-Fructose 6-phosphate -> ADP + D-Fructose 1,6-bisphosphate + H+  (cytosol)
   Genes: 1182718.3.1348_22.peg or 1182718.3.3535_23.peg

5. Fructose-Bisphosphate Aldolase, EC 4.1.2.13
   D-Fructose 1,6-bisphosphate <-> Dihydroxyacetone phosphate + Glyceraldehyde 3-phosphate  (cytosol)
   Genes: 1182718.3.324_5.peg or 1182718.3.3978_4.peg

6. Triose-Phosphate Isomerase, EC 5.3.1.1
   Dihydroxyacetone phosphate <-> Glyceraldehyde 3-phosphate  (cytosol)
   Genes: 1182718.3.1351_45.peg

7. Glyceraldehyde-3-Phosphate Dehydrogenase, EC 1.2.1.12, 1.2.1.59
   Glyceraldehyde 3-phosphate + NAD+ + phosphate <-> 3-Phospho-D-glyceroyl phosphate + H+ + NADH  (cytosol)
   Genes: 1182718.3.3199_11.peg

8. Acylphosphatase, EC 3.6.1.7
   3-Phospho-D-glyceroyl phosphate + H2O -> 3-Phospho-D-glycerate + H+ + phosphate  (cytosol)
   Genes: A1YM_RS08365

9. Phosphoglycerate Kinase, EC 2.7.2.3
   3-Phospho-D-glycerate + ATP <-> 3-Phospho-D-glyceroyl phosphate + ADP  (cytosol)
   Genes: 1182718.3.325_30.peg

10. Diphosphoglyceromutase, EC 5.4.2.4
   3-Phospho-D-glyceroyl phosphate <-> 2,3-bisphosphonato-D-glycerate(5-) + H+  (cytosol)
   Genes: A1YM_RS03005

11. Phosphoglycerate Mutase, EC 5.4.2.1, 5.4.2.11, 5.4.2.12
   D-Glycerate 2-phosphate <-> 3-Phospho-D-glycerate  (cytosol)
   Genes: 1182718.3.1043_34.peg or 1182718.3.1810_33.peg or 1182718.3.2557_33.peg

12. Fructose-Bisphosphatase, EC 3.1.3.11
   D-Fructose 1,6-bisphosphate + H2O -> D-Fructose 6-phosphate + phosphate  (cytosol)
   Genes: 1182718.3.1357_10.peg or 1182718.3.1675_8.peg or 1182718.3.334_10.peg

13. Glucose-6-Phosphate Isomerase, EC 5.3.1.9
   D-Glucose 6-phosphate <-> D-Fructose 6-phosphate  (cytosol)
   Genes: 1182718.3.1456_27.peg

14. phosphoglucomutase, EC 5.4.2.2
   beta D-Glucose 1-phosphate <-> beta-D-glucose 6-phosphate  (cytosol)
   Genes: (A1YM_RS06690 or WP_000775799.1) or (WP_000775799.1 or A1YM_RS06690)

15. Phosphoglucomutase, EC 5.4.2.2, 5.4.2.5, 5.4.2.8
   D-Glucose 1-phosphate <-> D-Glucose 6-phosphate  (cytosol)
   Genes: (WP_000974363.1 or A1YM_RS09710) or (A1YM_RS06690 or WP_000775799.1)

16. Salicin 6 phosphate glucohydrolase, EC 3.2.1.86
   H2O + Salicin 6-phosphate -> 2-(Hydroxymethyl)phenol + beta-D-glucose 6-phosphate  (cytosol)
   Genes: A1YM_RS21325 or (WP_000078722.1 or WP_000643236.1 or WP_001363803.1 or WP_000110316.1 or WP_000012618.1 or A1YM_RS20325 or A1YM_RS16280 or A1YM_RS05775) or (WP_000078722.1 or WP_000643236.1 or WP_001363803.1 or WP_000110316.1 or A1YM_RS20325 or WP_000012618.1 or A1YM_RS05775 or A1YM_RS16280)

17. Arbutin 6-phosphate glucohydrolase, EC 3.2.1.86
   Arbutin 6-phosphate + H2O -> D-Glucose 6-phosphate + Hydroquinone  (cytosol)
   Genes: WP_001363803.1 or WP_000110316.1 or WP_000012618.1 or A1YM_RS20325 or A1YM_RS05775 or A1YM_RS16280 or WP_000078722.1 or WP_000643236.1

18. Arbutin 6-phosphate glucohydrolase, EC 3.2.1.86
   Arbutin 6-phosphate + H2O -> beta-D-glucose 6-phosphate + Hydroquinone  (cytosol)
   Genes: A1YM_RS21325 or (WP_000078722.1 or WP_000643236.1 or WP_001363803.1 or WP_000110316.1 or WP_000012618.1 or A1YM_RS20325 or A1YM_RS16280 or A1YM_RS05775) or (WP_000643236.1 or WP_000078722.1 or WP_000012618.1 or A1YM_RS20325 or A1YM_RS05775 or A1YM_RS16280 or WP_001363803.1 or WP_000110316.1)

19. alpha-D-Hexose 1-phosphate 1,6-phosphomutase
   alpha-D-Hexose 1-phosphate <-> alpha-D-Hexose 6-phosphate  (cytosol)
   Genes: A1YM_RS06690 or WP_000775799.1

20. alcohol dehydrogenase (ethanol), EC 1.1.1.1, 1.1.1.71
   Ethanol + NAD+ <-> Acetaldehyde + H+ + NADH  (cytosol)
   Genes: (A1YM_RS13540 or A1YM_RS06060 or A1YM_RS11335 or WP_000737352.1 or A1YM_RS15495 or WP_000855625.1 or A1YM_RS16945 or A1YM_RS07130) or (A1YM_RS07130 or WP_000855625.1 or A1YM_RS16945 or WP_000737352.1 or A1YM_RS15495 or A1YM_RS13540 or A1YM_RS06060 or A1YM_RS11335)

21. Aldehyde Dehydrogenase (Acetaldehyde, NAD), EC 1.2.1.3, 1.2.1.5
   Acetaldehyde + H2O + NAD+ -> Acetate + 2 H+ + NADH  (cytosol)
   Genes: WP_000183978.1 or WP_000115948.1 or WP_001075690.1 or WP_000153502.1

22. Acetyl Coenzyme A Synthetase, EC 6.2.1.1
   Acetate + ATP + CoA -> Acetyl-CoA + AMP + Diphosphate  (cytosol)
   Genes: WP_000078239.1 or A1YM_RS14510

23. pyruvate dehydrogenase (dihydrolipoamide) reversible, EC 2.3.1.12
   S-Acetyldihydrolipoamide + CoA <-> Acetyl-CoA + dihydrolipoamide  (cytosol)
   Genes: A1YM_RS12500

24. pyruvate dehydrogenase (dihydrolipoamide dehydrogenase), EC 1.8.1.4
   dihydrolipoamide + NAD+ -> H+ + lipoamide + NADH  (cytosol)
   Genes: A1YM_RS12495 or A1YM_RS12495 or A1YM_RS11460

25. aldehyde dehydrogenase D glyceraldehyde NAD
   D-Glyceraldehyde + H2O + NAD+ -> D-glycerate + 2 H+ + NADH  (cytosol)
   Genes: WP_000183978.1 or WP_000153502.1 or WP_001075690.1 or WP_000115948.1

26. 6-phospho-beta-glucosidase, EC 3.2.1.86
   6-Phospho-beta-D-glucosyl-(1,4)-D-glucose + H2O -> D-Glucose 6-phosphate + D-glucose  (cytosol)
   Genes: (WP_000078722.1 or WP_000643236.1 or WP_000110316.1 or WP_001363803.1 or A1YM_RS16280 or A1YM_RS05775 or A1YM_RS20325 or WP_000012618.1) or (WP_000643236.1 or WP_000078722.1 or WP_000012618.1 or A1YM_RS20325 or A1YM_RS05775 or A1YM_RS16280 or WP_001363803.1 or WP_000110316.1)

27. aldose 1-epimerase (glucose), reversible, EC 5.1.3.3
   beta D-glucose <-> D-glucose  (cytosol)
   Genes: (A1YM_RS09420 or A1YM_RS15480) or A1YM_RS09405

28. Hexokinase (D-Glucose:ATP), EC 2.7.1.1, 2.7.1.2
   ATP + D-glucose -> ADP + D-Glucose 6-phosphate + H+  (cytosol)
   Genes: A1YM_RS00980 or WP_000170346.1

29. Enolase, EC 4.2.1.11
   D-Glycerate 2-phosphate <-> H2O + Phosphoenolpyruvate  (cytosol)
   Genes: 1182718.3.169_3.peg

30. Pyruvate Kinase, EC 2.7.1.40
   ADP + H+ + Phosphoenolpyruvate -> ATP + Pyruvate  (cytosol)
   Genes: 1182718.3.3486_36.peg or 1182718.3.3679_36.peg

31. L-Lactate Dehydrogenase, EC 1.1.1.27
   L-lactate + NAD+ <-> H+ + NADH + Pyruvate  (cytosol)
   Genes: A1YM_RS16845 or A1YM_RS16845

32. phosphoenolpyruvate synthase, EC 2.7.9.2
   ATP + H2O + Pyruvate -> AMP + 2 H+ + Phosphoenolpyruvate + phosphate  (cytosol)
   Genes: A1YM_RS04820 or WP_000069375.1

33. fructose-1-phosphate kinase, EC 2.7.1.56
   ATP + D-Fructose 1-phosphate -> ADP + D-Fructose 1,6-bisphosphate + H+  (cytosol)
   Genes: ((A1YM_RS02240 or WP_000091263.1) and unknown gene) or (WP_000053437.1 or A1YM_RS09415)

34. Glucose-1-phosphatase, irreversible
   D-Glucose 1-phosphate + H2O -> D-glucose + phosphate  (cytosol)
   Genes: A1YM_RS08205

35. glucose-1-phosphate adenylyltransferase, EC 2.7.7.27
   ATP + D-Glucose 1-phosphate + H+ -> ADP alpha-D-glucoside(2-) + Diphosphate  (cytosol)
   Genes: (WP_000253975.1 or A1YM_RS17735) and unknown gene

36. ATPD-glucose 6-phosphotransferase, EC 2.7.1.1
   ATP + beta D-glucose -> ADP + beta-D-glucose 6-phosphate + H+  (cytosol)
   Genes: A1YM_RS00980 or WP_000170346.1

37. 3-Phospho-D-erythronate hydro-lyase
   3-Phospho-D-erythronate <-> H2O + Phosphoenol-4-deoxy-3-tetrulosonate  (cytosol)
   Genes: WP_001255612.1 or A1YM_RS01820

38. Phosphofructokinase, EC 2.7.1.11
   ATP + D-Tagatose 6-phosphate -> ADP + H+ + D-Tagatose 1,6-biphosphate  (cytosol)
   Genes: ((WP_000091263.1 or A1YM_RS02240) and unknown gene) or A1YM_RS15300 or (WP_000053437.1 or A1YM_RS09415)

Subsystem: Glycolysis/gluconeogenesis